# De Novo Triacylglycerol Biosynthesis TG(16:1(9Z)/20:4(5Z,8Z,11Z,14Z)/18:4(6Z,9Z,12Z,15Z)) (PW137087)

Organism: Mus musculus
Category: Metabolic
Propagated by homology from PW022364

## Description
A triglyceride (TG, triacylglycerol, TAG, or triacylglyceride) is an ester derived from glycerol and three fatty acids. Triglycerides are the main constituents of body fat in humans and other animals, as well as vegetable fat. They are also present in the blood to enable the bidirectional transference of adipose fat and blood glucose from the liver, and are a major component of human skin oils. (Wikipedia) De novo biosynthesis of triglycerides is also known as the phosphatidic acid pathway, and it is mainly associated with the liver and adipose tissue. All membrane-localized enzymes are coloured dark green in the image. First, dihydroxyacetone phosphate (or glycerone phosphate) from glycolysis is used by the cytosolic enzyme glycerol-3-phosphate dehydrogenase [NAD(+)] to synthesize sn-glycerol 3-phosphate. Second, the mitochondrial outer membrane enzyme glycerol-3-phosphate acyltransferase esterifies an acyl-group to the sn-1 position of sn-glycerol 3-phosphate to form 1-acyl-sn-glycerol 3-phosphate (lysophosphatidic acid or LPA). The next three steps are localized to the endoplasmic reticulum membrane. The enzyme 1-acyl-sn-glycerol-3-phosphate acyltransferase converts LPA into phosphatidic acid (1,2-diacyl-sn-glycerol 3-phosphate) by esterifying an acyl-group to the sn-2 position of the glycerol backbone. Next, magnesium-dependent phosphatidate phosphatase catalyzes the conversion of phosphatidic acid into diacylglycerol. Last, the enzyme diacylglycerol O-acyltransferase synthesizes triacylglycerol from diacylglycerol and a fatty acyl-CoA.

## Reactions among these elements
1. Dihydroxyacetone phosphate + NADH => Glycerol 3-phosphate + NAD; catalysed by Glycerol-3-phosphate dehydrogenase [NAD(+)], cytoplasmic (Gpd1)
2. Palmitoleyl-CoA + Glycerol 3-phosphate => Coenzyme A + LysoPA(16:1(9Z)/0:0); catalysed by Glycerol-3-phosphate acyltransferase (Gpam), glycerol-3-phosphate acyltransferase
3. LysoPA(16:1(9Z)/0:0) + Arachidonyl-CoA => Coenzyme A + PA(16:1(9Z)/20:4(5Z,8Z,11Z,14Z)); catalysed by 1-Acyl-sn-glycerol-3-phosphate acyltransferase (Agpat2)
4. PA(16:1(9Z)/20:4(5Z,8Z,11Z,14Z)) + Water => DG(16:1(9Z)/20:4(5Z,8Z,11Z,14Z)/0:0) + Phosphate; catalysed by Phosphatidate phosphatase (Lpin1)
5. DG(16:1(9Z)/20:4(5Z,8Z,11Z,14Z)/0:0) + Stearidonoyl-CoA => TG(16:1(9Z)/20:4(5Z,8Z,11Z,14Z)/18:4(6Z,9Z,12Z,15Z)) + Coenzyme A; catalysed by Diacylglycerol O-acyltransferase

## Proteins
Glycerol-3-phosphate dehydrogenase [NAD(+)], cytoplasmic (Gpd1, P13707); Glycerol-3-phosphate dehydrogenase [NAD(+)], cytoplasmic (Gpd1, Q5DTS5); Glycerol-3-phosphate acyltransferase; 1-acyl-sn-glycerol-3-phosphate acyltransferase

## Genes in the diagram
Gpam, Agpat1, Lpin1, Dgat1

## Metabolites
Arachidonyl-CoA; Coenzyme A; DG(16:1(9Z)/20:4(5Z,8Z,11Z,14Z)/0:0); Dihydroxyacetone phosphate; Glycerol 3-phosphate; Hydrogen Ion; LysoPA(16:1(9Z)/0:0); NAD; NADH; PA(16:1(9Z)/20:4(5Z,8Z,11Z,14Z)); Palmitoleyl-CoA; Phosphate; Stearidonoyl-CoA; TG(16:1(9Z)/20:4(5Z,8Z,11Z,14Z)/18:4(6Z,9Z,12Z,15Z)); Water